Drug metabolism in Staphylococcus aureus M0673
Subsystem of AGORA2 Staphylococcus aureus M0673, a genome-scale metabolic model of Staphylococcus aureus M0673, version 2.01. It holds 7 reactions and 4 genes.

- 5-Aminosalicylic Acid (Mesalamine) [extracellular space] + Acetyl-CoA [cytosol] => N-Acetyl-5-Aminosalicylic Acid [extracellular space] + Coenzyme A [cytosol]. 5-aminosalicylic acid acetylation, encoded by 1213724.3.2630_49.peg.
- O2 [extracellular space] + R788 (Fostamatinib) [extracellular space] => Carbon dioxide [extracellular space] + proton [cytosol] + hydrogenphosphate [cytosol] + R406 [extracellular space]. Glycerone Phosphate Phosphohydrolase (Fostamatinib), encoded by 1213724.3.2559.peg.
- Chloramphenicol + proton + Nicotinamide adenine dinucleotide phosphate - reduced <=> Water + Nicotinamide adenine dinucleotide phosphate + Nitrosochloramphenicol in the cytosol. Chloramphenicol Microbiota nitroreduction, encoded by 1213724.3.2454.peg.
- Clonazepam + 3 proton + 3 Nicotinamide adenine dinucleotide phosphate - reduced <=> 7-Aminoclonazepam + 2 Water + 3 Nicotinamide adenine dinucleotide phosphate in the cytosol. Clonazepam Microbiota nitroreduction, encoded by 1213724.3.2454.peg.
- Gemcitabine + Water + proton => 2,2-Difluorodeoxyuridine + Ammonium in the cytosol. Cytidine Deaminase (Gemcitabine), encoded by 1213724.3.1464.peg.
- Acetyl-CoA [cytosol] + Isoniazid [extracellular space] <=> N-Acetylisoniazid [extracellular space] + Coenzyme A [cytosol]. 5-aminosalicylic acid acetylation, encoded by 1213724.3.2630_49.peg.
- 3 proton + 3 Nicotinamide adenine dinucleotide phosphate - reduced + Nitrazepam, Benzalin, Neozepam <=> 7-Amino Nitrozepam + 2 Water + 3 Nicotinamide adenine dinucleotide phosphate in the cytosol. Nitrazepam Microbiota nitroreduction, encoded by 1213724.3.2454.peg.